AGORA2 Sarcina nov ERR1022285: Alanine and aspartate metabolism
Organism: Sarcina nov ERR1022285
8 reactions and 11 genes.

reaction | equation | compartment | EC | gene rule | PMID
ALAR: Alanine Racemase | L-alanine <=> D-alanine | cytosol | 5.1.1.1 | ERR1022285.contigs.RAST.CDS.479 | -
ALAALA: D-alanine--D-alanine ligase (EC 6.3.2.4) | 2 D-alanine + ATP => ADP + D-Alanyl-D-alanine + H+ + phosphate | cytosol | 6.3.2.4 | - | -
ARGSL: Argininosuccinate Lyase | N(omega)-(L-Arginino)succinate <=> L-arginine + Fumarate | cytosol | 4.3.2.1 | ERR1022285.contigs.RAST.CDS.1433 | -
ARGSS: Argininosuccinate Synthase | L-aspartate + ATP + L-citrulline => AMP + N(omega)-(L-Arginino)succinate + H+ + Diphosphate | cytosol | 6.3.4.5 | ERR1022285.contigs.RAST.CDS.1432 | -
ASNS1: Asparagine Synthase (Glutamine-Hydrolysing) | L-aspartate + ATP + L-glutamine + H2O => AMP + L-asparagine + L-glutamate + H+ + Diphosphate | cytosol | 6.3.5.4 | ERR1022285.contigs.RAST.CDS.2812 or ERR1022285.contigs.RAST.CDS.285 | -
r0127: L-Asparagine Amidohydrolase / Cyanoamino Acid Metabolism / Nitrogen Metabolism Ec:3.5.1.1 Ec:3.5.1.38 | L-asparagine + H2O => L-aspartate + Ammonium | cytosol | 3.5.1.38 | ERR1022285.contigs.RAST.CDS.3487 | -
ASNS2: asparagine synthetase | L-aspartate + ATP + Ammonium => AMP + L-asparagine + H+ + Diphosphate | cytosol | 6.3.1.1 | ERR1022285.contigs.RAST.CDS.1514 | -
ASPTA: Aspartate Transaminase | 2-Oxoglutarate + L-aspartate <=> L-glutamate + Oxaloacetate | cytosol | 2.6.1.1 | ERR1022285.contigs.RAST.CDS.1620 or ERR1022285.contigs.RAST.CDS.1094 or ERR1022285.contigs.RAST.CDS.2501 or ERR1022285.contigs.RAST.CDS.3228 | -